One subsystem of ecModel (Yeast-Species-GEMs, ec_yHMPu5000034710_Kluyveromyces_dobzhanskii_GEM), a genome-scale metabolic model of an organism that the file does not name: 32 reactions and 25 genes.

reaction | equation | compartment | EC | gene rule | PMID
alpha-glucosidase | H2O + maltose -> 2 D-glucose | cytoplasm | 3.2.1.10, 3.2.1.20 | A0A0A8LC00_9SACH or A0A0A8LC00_9SACH or A0A0A8L3E5_9SACH | -
hexokinase (D-glucose:ATP) (arm) | ATP + D-glucose -> pmet_r_0534 | cytoplasm | - | A0A0A8L3A2_9SACH or A0A0A8L6Q3_9SACH | -
hexokinase (D-glucose:ATP) (No1) | pmet_r_0534 + 4.9781e-06 prot_A0A0A8L3A2 -> ADP + D-glucose 6-phosphate + H+ | cytoplasm | - | A0A0A8L3A2_9SACH | -
phosphoglucomutase | D-glucose 6-phosphate -> D-glucose 1-phosphate | cytoplasm | 5.4.2.2 | A0A0A8LCM3_9SACH | -
phosphoglucomutase (reversible) | D-glucose 1-phosphate -> D-glucose 6-phosphate | cytoplasm | 5.4.2.2 | A0A0A8LCM3_9SACH | -
alpha,alpha-trehalose-phosphate synthase (UDP-forming) (No1) | D-glucose 6-phosphate + UDP-D-glucose + 1.7637e-06 prot_A0A0A8L2U2 + 1.7637e-06 prot_A0A0A8L6Y1 + 1.7637e-06 prot_A0A0A8L8Z5 -> alpha,alpha-trehalose 6-phosphate + H+ + UDP | cytoplasm | - | A0A0A8L2U2_9SACH and A0A0A8L6Y1_9SACH and A0A0A8L8Z5_9SACH | -
trehalose-phosphatase (No1) | alpha,alpha-trehalose 6-phosphate + H2O + 1.7637e-06 prot_A0A0A8L2U2 + 1.7637e-06 prot_A0A0A8L6Y1 + 1.7637e-06 prot_A0A0A8L8Z5 -> phosphate + trehalose | cytoplasm | - | A0A0A8L2U2_9SACH and A0A0A8L6Y1_9SACH and A0A0A8L8Z5_9SACH | -
alpha,alpha-trehalase (No1) | H2O + trehalose + 1.6633e-06 prot_A0A0A8L9R6 -> 2 D-glucose | cytoplasm | - | A0A0A8L9R6_9SACH | -
glucose-6-phosphate isomerase (No1) | D-glucose 6-phosphate + 2.7778e-07 prot_A0A0A8L8B4 -> D-fructose 6-phosphate | cytoplasm | - | A0A0A8L8B4_9SACH | -
glucose-6-phosphate isomerase (reversible) (No1) | D-fructose 6-phosphate + 4.2735e-07 prot_A0A0A8L8B4 -> D-glucose 6-phosphate | cytoplasm | - | A0A0A8L8B4_9SACH | -
UTP-glucose-1-phosphate uridylyltransferase (No1) | D-glucose 1-phosphate + H+ + UTP + 6.9444e-06 prot_A0A0A8LDL4 -> diphosphate + UDP-D-glucose | cytoplasm | - | A0A0A8LDL4_9SACH | -
1,3-beta-glucan synthase (arm) | UDP-D-glucose -> pmet_r_0005 | cytoplasm | - | (A0A0A8LBH3_9SACH and A0A0A8L3X9_9SACH) or (A0A0A8L2F1_9SACH and A0A0A8L3X9_9SACH) or (A0A0A8L4R5_9SACH and A0A0A8L3X9_9SACH) or A0A0A8LBH3_9SACH or A0A0A8L2F1_9SACH or A0A0A8L4R5_9SACH | -
1,3-beta-glucan synthase (No1) | pmet_r_0005 [cytoplasm] + 2.0129e-05 prot_A0A0A8L3X9 [cytoplasm] + 2.0129e-05 prot_A0A0A8LBH3 [cytoplasm] -> (1->3)-beta-D-glucan [cell envelope] + H+ [cytoplasm] + UDP [cytoplasm] | several | - | A0A0A8LBH3_9SACH and A0A0A8L3X9_9SACH | -
1,3-beta-glucan synthase (No2) | pmet_r_0005 [cytoplasm] + 2.0129e-05 prot_A0A0A8L3X9 [cytoplasm] + 2.0129e-05 prot_A0A0A8L2F1 [cytoplasm] -> (1->3)-beta-D-glucan [cell envelope] + H+ [cytoplasm] + UDP [cytoplasm] | several | - | A0A0A8L2F1_9SACH and A0A0A8L3X9_9SACH | -
1,3-beta-glucan synthase (No3) | pmet_r_0005 [cytoplasm] + 2.0129e-05 prot_A0A0A8L3X9 [cytoplasm] + 2.0129e-05 prot_A0A0A8L4R5 [cytoplasm] -> (1->3)-beta-D-glucan [cell envelope] + H+ [cytoplasm] + UDP [cytoplasm] | several | - | A0A0A8L4R5_9SACH and A0A0A8L3X9_9SACH | -
1,3-beta-glucan synthase (No4) | pmet_r_0005 [cytoplasm] + 2.0129e-05 prot_A0A0A8LBH3 [cytoplasm] -> (1->3)-beta-D-glucan [cell envelope] + H+ [cytoplasm] + UDP [cytoplasm] | several | - | A0A0A8LBH3_9SACH | -
1,3-beta-glucan synthase (No5) | pmet_r_0005 [cytoplasm] + 2.0129e-05 prot_A0A0A8L2F1 [cytoplasm] -> (1->3)-beta-D-glucan [cell envelope] + H+ [cytoplasm] + UDP [cytoplasm] | several | - | A0A0A8L2F1_9SACH | -
1,3-beta-glucan synthase (No6) | pmet_r_0005 [cytoplasm] + 2.0129e-05 prot_A0A0A8L4R5 [cytoplasm] -> (1->3)-beta-D-glucan [cell envelope] + H+ [cytoplasm] + UDP [cytoplasm] | several | - | A0A0A8L4R5_9SACH | -
UTP-glucose-1-phosphate uridylyltransferase (reversible) (No1) | diphosphate + UDP-D-glucose + 4.3745e-05 prot_A0A0A8LDL4 -> D-glucose 1-phosphate + H+ + UTP | cytoplasm | - | A0A0A8LDL4_9SACH | -
hexokinase (D-glucose:ATP) (No2) | 4.9781e-06 prot_A0A0A8L6Q3 + pmet_r_0534 -> ADP + D-glucose 6-phosphate + H+ | cytoplasm | - | A0A0A8L6Q3_9SACH | -
exo-1,3-beta-glucan glucohydrase | (1->3)-beta-D-glucan + H2O -> D-glucose | extracellular | 3.2.1.58, 3.2.1.6 | A0A0A8LAT6_9SACH or A0A0A8LB48_9SACH or A0A0A8LC89_9SACH or A0A0A8L797_9SACH | -
glucan 1,4-alpha-glucosidase | glycogen + H2O -> D-glucose | cytoplasm | 2.4.1.25, 3.2.1.33 | A0A0A8L004_9SACH | -
glucan 1,4-alpha-glucosidase, vacuole | glycogen + H2O -> D-glucose | vacuole | 3.2.1.3 | A0A0A8LBG4_9SACH | -
sucrose hydrolyzing enxyme | H2O + sucrose -> D-fructose + D-glucose | extracellular | 3.2.1.26 | A0A0A8L139_9SACH | -
alpha,alpha-trehalase (arm) | H2O + trehalose -> pmet_r_0193 | vacuole | - | A0A0A8L8E0_9SACH or A0A0A8L9R6_9SACH | -
alpha,alpha-trehalase (No1) | pmet_r_0193 [vacuole] + 1.6633e-06 prot_A0A0A8L8E0 [cytoplasm] -> 2 D-glucose [vacuole] | several | - | A0A0A8L8E0_9SACH | -
alpha,alpha-trehalase (No2) | pmet_r_0193 [vacuole] + 1.6633e-06 prot_A0A0A8L9R6 [cytoplasm] -> 2 D-glucose [vacuole] | several | - | A0A0A8L9R6_9SACH | -
glycogen phosphorylase (No1) | glycogen + phosphate + 5.5006e-06 prot_A0A0A8LA83 -> D-glucose 1-phosphate | cytoplasm | - | A0A0A8LA83_9SACH | -
hexokinase (D-fructose:ATP) (No1) | ATP + D-fructose + 4.9781e-06 prot_A0A0A8L6Q3 -> ADP + D-fructose 6-phosphate + H+ | cytoplasm | - | A0A0A8L6Q3_9SACH | -
hexokinase (D-mannose:ATP) (No1) | ATP + D-mannose + 4.9781e-06 prot_A0A0A8L6Q3 -> ADP + D-mannose 6-phosphate + H+ | cytoplasm | - | A0A0A8L6Q3_9SACH | -
phosphopentomutase | alpha-D-ribose 1-phosphate(2-) -> ribose-5-phosphate | cytoplasm | 5.4.2.2, 5.4.2.7 | A0A0A8LCM3_9SACH or A0A0A8L5H9_9SACH | -
phosphopentomutase (reversible) | ribose-5-phosphate -> alpha-D-ribose 1-phosphate(2-) | cytoplasm | 5.4.2.2, 5.4.2.7 | A0A0A8LCM3_9SACH or A0A0A8L5H9_9SACH | -

Genes: A0A0A8LC00_9SACH, A0A0A8L3E5_9SACH, A0A0A8LAT6_9SACH, A0A0A8LB48_9SACH, A0A0A8LC89_9SACH, A0A0A8L797_9SACH, A0A0A8L004_9SACH, A0A0A8LBG4_9SACH, A0A0A8LCM3_9SACH, A0A0A8L5H9_9SACH, A0A0A8L139_9SACH, A0A0A8LBH3_9SACH, A0A0A8L3X9_9SACH, A0A0A8L2F1_9SACH, A0A0A8L4R5_9SACH, A0A0A8L8E0_9SACH, A0A0A8L9R6_9SACH, A0A0A8L2U2_9SACH, A0A0A8L6Y1_9SACH, A0A0A8L8Z5_9SACH, A0A0A8L8B4_9SACH, A0A0A8LA83_9SACH, A0A0A8L6Q3_9SACH, A0A0A8L3A2_9SACH, A0A0A8LDL4_9SACH

Subsystem: Starch and sucrose metabolism